One subsystem of Results_151012_ethanol_0.25_iMM904_NADcorrected_1127_FTHFLm_YPEtoh_g_m_n_c (tlawrence3/Tasmanian-Devil), a genome-scale metabolic model of Saccharomyces cerevisiae S288C: 24 reactions and 20 genes.
The model file names no subsystems; reactions are grouped by the subsystem or pathway that their identifiers have in BiGG, VMH, KEGG or MetaCyc, so a group may be only a fragment of its pathway.

1. Acteylornithine transaminase  irreversible  mitochondrial, EC 2.6.1.11
   N Acetyl L glutamate 5 semialdehyde + L_Glutamate -> N2 Acetyl L ornithine + 2_Oxoglutarate  (mitochondrion)
   Genes: ARG8 [YOL140W]

2. Ornithine transacetylase  irreversible  mitochondrial, EC 2.3.1.35
   N2 Acetyl L ornithine + L_Glutamate -> N Acetyl L glutamate + Ornithine  (mitochondrion)
   Genes: ARG7 [YMR062C]

3. Acetylglutamate kinase  mitochondrial, EC 2.7.2.8
   N Acetyl L glutamate -> N Acetyl L glutamyl 5 phosphate  (mitochondrion)
   Genes: ARG56 [YER069W]

4. Adenosylmethionine decarboxylase, EC 4.1.1.50
   S Adenosyl L methionine -> S_Adenosylmethioninamine + CO2  (cytosol)
   Genes: SPE2 [YOL052C]

5. Spermidine synthase, EC 2.5.1.16
   S_Adenosylmethioninamine + Putrescine -> 5_Methylthioadenosine + Spermidine  (cytosol)
   Genes: SPE3 [YPR069C]

6. 5  methylthioadenosine phosphorylase, EC 2.4.2.28
   5_Methylthioadenosine -> 5 Methylthio 5 deoxy D ribose 1 phosphate + Adenine  (cytosol)
   Genes: MEU1 [YLR017W]

7. 5-methylthioribose-1-phosphate isomerase, EC 5.3.1.23
   5 Methylthio 5 deoxy D ribose 1 phosphate <-> 5 Methylthio 5 deoxy D ribulose 1 phosphate  (cytosol)

8. 5-Methylthio-5-deoxy-D-ribulose 1-phosphate dehydratase, EC 4.2.1.109
   5 Methylthio 5 deoxy D ribulose 1 phosphate -> 2 3 diketo 5 methylthio 1 phosphopentane  (cytosol)

9. 2 3 diketo 5 methylthio 1 phosphopentane degradation reaction
   2 3 diketo 5 methylthio 1 phosphopentane -> 2 keto 4 methylthiobutyrate + Formate  (cytosol)
   Genes: ADI1 [YMR009W] and UTR4 [YEL038W]

10. 2-keto-4-methylthiobutyrate transamination, EC 2.6.1.5, 2.6.1.57
   2 keto 4 methylthiobutyrate + L_Glutamate -> 2_Oxoglutarate + L_Methionine  (cytosol)

11. 4-aminobutyrate transaminase, EC 2.6.1.19
   4_Aminobutanoate + 2_Oxoglutarate -> L_Glutamate + Succinic_semialdehyde  (cytosol)
   Genes: UGA1 [YGR019W]

12. Glutamate 5-kinase, EC 2.7.2.11
   L_Glutamate -> L Glutamate 5 phosphate  (cytosol)
   Genes: PRO1 [YDR300C]

13. Glutamate-5-semialdehyde dehydrogenase, EC 1.2.1.41
   L Glutamate 5 phosphate -> L Glutamate 5 semialdehyde  (cytosol)
   Genes: PRO2 [YOR323C]

14. Glutamate 5 semialdehyde dehydrogenase, EC 1.2.1.41
   L Glutamate 5 phosphate -> L Glutamate 5 semialdehyde  (cytosol)
   Genes: PRO2 [YOR323C]

15. Succinate-semialdehyde dehydrogenase (NADP), EC 1.2.1.16, 1.2.1.79
   Succinic_semialdehyde -> Succinate  (cytosol)
   Genes: UGA2 [YBR006W]

16. Ornithine transaminase, EC 2.6.1.13
   2_Oxoglutarate + Ornithine -> L Glutamate 5 semialdehyde + L_Glutamate  (cytosol)
   Genes: CAR2 [YLR438W]

17. Spermidine acetyltransferase, EC 2.3.1.57
   Acetyl_CoA + Spermidine -> N1_Acetylspermidine + Coenzyme_A  (cytosol)

18. N acetylputrescine oxygen oxireductase  deaminating, EC 1.4.3.4
   N_Acetylputrescine -> N4_Acetylaminobutanal  (cytosol)

19. N4 AcetylaminobutanalNAD oxidoreductase, EC 1.2.1.3
   N4_Acetylaminobutanal -> 4_Acetamidobutanoate  (cytosol)

20. Argininosuccinate lyase, EC 4.3.2.1
   N omega L Arginino succinate <-> L_Arginine + Fumarate  (cytosol)
   Genes: ARG4 [YHR018C]

21. Carbamoyl-phosphate synthase (glutamine-hydrolysing), EC 6.3.5.5
   L_Glutamine + Bicarbonate -> Carbamoyl_phosphate + L_Glutamate  (cytosol)
   Genes: (CPA2 [YJR109C] and CPA1 [YOR303W]) or URA2 [YJL130C]

22. Ornithine Decarboxylase, EC 4.1.1.17
   Ornithine -> CO2 + Putrescine  (cytosol)
   Genes: SPE1 [YKL184W]

23. Pyrroline-5-carboxylate reductase, EC 1.5.1.2
   1 Pyrroline 5 carboxylate -> L_Proline  (cytosol)
   Genes: PRO3 [YER023W]

24. Proline oxidase  NAD   mitochondrial, EC 1.5.1.2, 1.5.99.8
   L_Proline -> 1 Pyrroline 5 carboxylate  (mitochondrion)
   Genes: PUT1 [YLR142W]

Subsystem: Arginine and proline metabolism